Cardiolipin Biosynthesis CL(i-13:0/14:0/i-16:0/24:0) (SMP0677514)

Organism: Rattus norvegicus
Category: Metabolite Pathway / Metabolic
Propagated by homology from SMP0231554

Summary
Cardiolipin (CL) is an important component of the inner mitochondrial membrane where it constitutes about 20% of the total lipid composition. It is essential for the optimal function of numerous enzymes that are involved in mitochondrial energy metabolism (Wikipedia). Cardiolipin biosynthesis occurs mainly in the mitochondria, but there also exists an alternative synthesis route for CDP-diacylglycerol that takes place in the endoplasmic reticulum. This second route may supplement this pathway. All membrane-localized enzymes are coloured dark green in the image. First, dihydroxyacetone phosphate (or glycerone phosphate) from glycolysis is used by the cytosolic enzyme glycerol-3-phosphate dehydrogenase [NAD(+)] to synthesize sn-glycerol 3-phosphate. Second, the mitochondrial outer membrane enzyme glycerol-3-phosphate acyltransferase esterifies an acyl-group to the sn-1 position of sn-glycerol 3-phosphate to form 1-acyl-sn-glycerol 3-phosphate (lysophosphatidic acid or LPA). Third, the enzyme 1-acyl-sn-glycerol-3-phosphate acyltransferase converts LPA into phosphatidic acid (PA or 1,2-diacyl-sn-glycerol 3-phosphate) by esterifying an acyl-group to the sn-2 position of the glycerol backbone. PA is then transferred to the inner mitochondrial membrane to continue cardiolipin synthesis. Fourth, magnesium-dependent phosphatidate cytidylyltransferase catalyzes the conversion of PA into CDP-diacylglycerol. Fifth, CDP-diacylglycerol--glycerol-3-phosphate 3-phosphatidyltransferase synthesizes phosphatidylglycerophosphate (PGP). Sixth, phosphatidylglycerophosphatase and protein-tyrosine phosphatase dephosphorylates PGP to form phosphatidylglycerol (PG). Last, cardiolipin synthase catalyzes the synthesis of cardiolipin by transferring a phosphatidyl group from a second CDP-diacylglycerol to PG. It requires a divalent metal cation cofactor.

References
PMID 15057822, PMID 22673903, PMID 15489334, PMID 15632090